One subsystem of EMBL GEMs Shigella flexneri 2a str 301, a genome-scale metabolic model of Shigella flexneri 2a str 301: 5 reactions and 5 genes.
The model file names no subsystems; reactions are grouped by the subsystem or pathway that their identifiers have in BiGG, VMH, KEGG or MetaCyc, so a group may be only a fragment of its pathway.

- Cyanate [extracellular space] + H+ [extracellular space] => Cyanate [cytosol] + H+ [cytosol]. Cyanate transport via proton symport, encoded by NP_707326.1.
- D-Galactarate [extracellular space] + H+ [extracellular space] <=> D-Galactarate [cytosol] + H+ [cytosol]. D-galactarte transport via proton symport, reversible, encoded by NP_708926.1.
- D-Glucarate [extracellular space] + H+ [extracellular space] <=> D-Glucarate [cytosol] + H+ [cytosol]. D-glucarate transport via proton symport, reversible, encoded by NP_708583.1 or NP_708926.1.
- 4-Aminobutanoate [cytosol] + L-Glutamate [extracellular space] <=> L-Glutamate [cytosol] + 4-Aminobutanoate [extracellular space]. 4-aminobutyrate/glutamate antiport, encoded by NP_707603.2.
- H+ [extracellular space] + Phenylpropanoate [extracellular space] <=> H+ [cytosol] + Phenylpropanoate [cytosol]. 3-phenylpropionate transport via proton symport, reversible, encoded by NP_708375.1.

Subsystem: Putative Transporters